One subsystem of 45254.7 (emmamglass/ProbioticsAndWomensHealth), a genome-scale metabolic model of Indolivaga capnocytophagoides: 3 reactions and 2 genes.
The model file names no subsystems; reactions are grouped by the subsystem or pathway that their identifiers have in BiGG, VMH, KEGG or MetaCyc, so a group may be only a fragment of its pathway.
The model names genes by KEGG entries, such as dys:G7050_02040. These are probably homologs, not this organism's own genes.

- Pimeloyl-CoA + L-Alanine + H+ ⇌ 8-Amino-7-oxononanoate + CoA + CO2 in the cytosol. 6-Carboxyhexanoyl-Coa:L-Alanine C-Carboxyhexanoyltransferase (Decarboxylating) (EC 2.3.1.47), encoded by dys:G7050_02040.
- BIOT + ATP → Biotinyl-5-AMP + PPi in the cytosol. Biotin:CoA ligase (AMP-forming) (EC 6.2.1.11, 6.3.4.10, 6.3.4.11), encoded by dys:G7050_04095.
- Apo-[carboxylase] + Biotinyl-5-AMP ⇌ AMP + 2 H+ + Holo-[carboxylase] in the cytosol. Biotinyl-5'-AMP:apo-[carboxylase] ligase (AMP-forming) (EC 6.3.4.10, 6.3.4.11, 6.3.4.15), encoded by dys:G7050_04095.

Subsystem: Biotin metabolism